# Cardiolipin Biosynthesis CL(18:0/22:5(7Z,10Z,13Z,16Z,19Z)/22:5(4Z,7Z,10Z,13Z,16Z)/20:4(5Z,8Z,11Z,14Z)) (SMP0093832, PW094853)

Organism: Rattus norvegicus
Category: Metabolic

## Reactions and transport
1. NADH + Dihydroxyacetone phosphate + Hydrogen Ion => NAD + Glycerol 3-phosphate; enzyme: Glycerol-3-phosphate dehydrogenase [NAD(+)], cytoplasmic (Gpd1l)
2. Stearoyl-CoA + Glycerol 3-phosphate => Coenzyme A + LPA(18:0/0:0); enzyme: Glycerol-3-phosphate acyltransferase 2, mitochondrial (Gpat2)
3. Clupanodonoyl-CoA + LPA(18:0/0:0) => Coenzyme A + PA(18:0/22:5(7Z,10Z,13Z,16Z,19Z)); enzyme: 1-acylglycerol-3-phosphate O-acyltransferase 1
4. Transport: PA(18:0/22:5(7Z,10Z,13Z,16Z,19Z)) [Mitochondrial Outer Membrane] => PA(18:0/22:5(7Z,10Z,13Z,16Z,19Z)) [Mitochondrial Inner Membrane]
5. PA(18:0/22:5(7Z,10Z,13Z,16Z,19Z)) + Cytidine triphosphate => CDP-DG(18:0/22:5(7Z,10Z,13Z,16Z,19Z)) + Pyrophosphate; enzyme: Phosphatidate cytidylyltransferase (Cds2); EC 2.7.7.41
6. CDP-DG(18:0/22:5(7Z,10Z,13Z,16Z,19Z)) + Glycerol 3-phosphate => Cytidine monophosphate + PGP(18:0/22:5(7Z,10Z,13Z,16Z,19Z)); enzyme: CDP-diacylglycerol--glycerol-3-phosphate 3-phosphatidyltransferase (Pgs1); EC 2.7.8.5
7. Water + PGP(18:0/22:5(7Z,10Z,13Z,16Z,19Z)) => PG(18:0/22:5(7Z,10Z,13Z,16Z,19Z)) + Phosphate; enzyme: Phosphatidylglycerophosphatase and protein-tyrosine phosphatase 1 (Ptpmt1)
8. PG(18:0/22:5(7Z,10Z,13Z,16Z,19Z)) + CDP-DG(22:5(4Z,7Z,10Z,13Z,16Z)/20:4(5Z,8Z,11Z,14Z)) => Cytidine monophosphate + CL(18:0/22:5(7Z,10Z,13Z,16Z,19Z)/22:5(4Z,7Z,10Z,13Z,16Z)/20:4(5Z,8Z,11Z,14Z)); enzyme: Cardiolipin synthase (CMP-forming) (Crls1)

## Linked pathways
Glycolysis via Dihydroxyacetone phosphate

## Proteins
Phosphatidate cytidylyltransferase (Cds2, G3V8W2); Phosphatidylglycerophosphatase and protein-tyrosine phosphatase 1 (Ptpmt1, G3V7B6); CDP-diacylglycerol--glycerol-3-phosphate 3-phosphatidyltransferase (Pgs1, D4A5W8); Cardiolipin synthase (CMP-forming) (Crls1, Q5U2V5); Glycerol-3-phosphate dehydrogenase [NAD(+)] (Gpd1l, D3ZAP9); Glycerol-3-phosphate acyltransferase 2, mitochondrial (Gpat2, D3ZI76); 1-acylglycerol-3-phosphate O-acyltransferase 1

## Metabolites
CDP-DG(18:0/22:5(7Z,10Z,13Z,16Z,19Z)); CDP-DG(22:5(4Z,7Z,10Z,13Z,16Z)/20:4(5Z,8Z,11Z,14Z)); CL(18:0/22:5(7Z,10Z,13Z,16Z,19Z)/22:5(4Z,7Z,10Z,13Z,16Z)/20:4(5Z,8Z,11Z,14Z)); Clupanodonoyl-CoA; Coenzyme A; Cytidine monophosphate; Cytidine triphosphate; Dihydroxyacetone phosphate; Glycerol 3-phosphate; Hydrogen Ion; LPA(18:0/0:0); NAD; NADH; PA(18:0/22:5(7Z,10Z,13Z,16Z,19Z)); PG(18:0/22:5(7Z,10Z,13Z,16Z,19Z)); PGP(18:0/22:5(7Z,10Z,13Z,16Z,19Z)); Phosphate; Pyrophosphate; Stearoyl-CoA; Water

## Summary
Cardiolipin (CL) is an important component of the inner mitochondrial membrane where it constitutes about 20% of the total lipid composition. It is essential for the optimal function of numerous enzymes that are involved in mitochondrial energy metabolism (Wikipedia). Cardiolipin biosynthesis occurs mainly in the mitochondria, but there also exists an alternative synthesis route for CDP-diacylglycerol that takes place in the endoplasmic reticulum. This second route may supplement this pathway. All membrane-localized enzymes are coloured dark green in the image. First, dihydroxyacetone phosphate (or glycerone phosphate) from glycolysis is used by the cytosolic enzyme glycerol-3-phosphate dehydrogenase [NAD(+)] to synthesize sn-glycerol 3-phosphate. Second, the mitochondrial outer membrane enzyme glycerol-3-phosphate acyltransferase esterifies an acyl-group to the sn-1 position of sn-glycerol 3-phosphate to form 1-acyl-sn-glycerol 3-phosphate (lysophosphatidic acid or LPA). Third, the enzyme 1-acyl-sn-glycerol-3-phosphate acyltransferase converts LPA into phosphatidic acid (PA or 1,2-diacyl-sn-glycerol 3-phosphate) by esterifying an acyl-group to the sn-2 position of the glycerol backbone. PA is then transferred to the inner mitochondrial membrane to continue cardiolipin synthesis. Fourth, magnesium-dependent phosphatidate cytidylyltransferase catalyzes the conversion of PA into CDP-diacylglycerol. Fifth, CDP-diacylglycerol--glycerol-3-phosphate 3-phosphatidyltransferase synthesizes phosphatidylglycerophosphate (PGP). Sixth, phosphatidylglycerophosphatase and protein-tyrosine phosphatase dephosphorylates PGP to form phosphatidylglycerol (PG). Last, cardiolipin synthase catalyzes the synthesis of cardiolipin by transferring a phosphatidyl group from a second CDP-diacylglycerol to PG. It requires a divalent metal cation cofactor.